Glycolysis / Gluconeogenesis in an organism or community that the file does not name
Subsystem of SRR9222129.asm1 (Gibbons-Lab/2021_microbiome_course_data), a genome-scale metabolic model of an organism or community that the file does not name. It holds 29 reactions and 44 genes.
The model file names no subsystems; reactions are grouped by the subsystem or pathway that their identifiers have in BiGG, VMH, KEGG or MetaCyc, so a group may be only a fragment of its pathway.

reaction | equation | compartment | EC | gene rule | PMID
6-phospho-beta-glucosidase | H2O + Salicin 6-phosphate ⇌ 2-(Hydroxymethyl)phenol + D-Glucose 6-phosphate | cytosol | 3.2.1.86 | k141_3_122 | -
Glucose-6-phosphate phosphatase | D-Glucose 6-phosphate + H2O → D-Glucose + Phosphate | cytosol | 3.1.3.58, 3.1.3.9 | k141_3_307 or k141_78_98 or k141_80_92 | -
GalMr_2 | Alpha D-glucose ⇌ D-Glucose | cytosol | - | - | -
Hexokinase (D-glucose:ATP) | ATP + D-Glucose → ADP + D-Glucose 6-phosphate + H+ | cytosol | 2.7.1.1, 2.7.1.2 | k141_3_25 or k141_52_22 or k141_80_92 | -
Glucose-6-phosphate isomerase | D-Glucose 6-phosphate ⇌ D-Fructose 6-phosphate | cytosol | 5.3.1.9 | k141_74_160 | -
Glucose 6 phosphate isomerase | Beta D glucose 6 phosphate ⇌ D-Fructose 6-phosphate | cytosol | 5.3.1.9 | k141_74_160 | -
Phosphofructokinase | ATP + D-Fructose 6-phosphate → ADP + D-Fructose 1,6-bisphosphate + H+ | cytosol | 2.7.1.11 | k141_68_3 | -
Fructose-bisphosphate aldolase | D-Fructose 1,6-bisphosphate ⇌ Dihydroxyacetone phosphate + Glyceraldehyde 3-phosphate | cytosol | 4.1.2.13 | k141_44_84 | -
Triose-phosphate isomerase | Dihydroxyacetone phosphate ⇌ Glyceraldehyde 3-phosphate | cytosol | 5.3.1.1 | k141_29_113 or k141_77_21 | -
Glyceraldehyde-3-phosphate dehydrogenase | Glyceraldehyde 3-phosphate + Nicotinamide adenine dinucleotide + Phosphate ⇌ 3-Phospho-D-glyceroyl phosphate + H+ + Nicotinamide adenine dinucleotide - reduced | cytosol | 1.2.1.12, 1.2.1.59 | k141_77_23 | -
Glyceraldehyde-3-phosphate dehydrogenase (NAD(P)+) (phosphorylating) | 3-Phospho-D-glyceroyl phosphate + H+ + Nicotinamide adenine dinucleotide phosphate - reduced → Glyceraldehyde 3-phosphate + Nicotinamide adenine dinucleotide phosphate + Phosphate | cytosol | 1.2.1.13, 1.2.1.59 | k141_68_85 or k141_77_23 | -
GD3P2 | Glyceraldehyde 3-phosphate + H2O + Nicotinamide adenine dinucleotide phosphate → 3-Phospho-D-glycerate + 2 H+ + Nicotinamide adenine dinucleotide phosphate - reduced | cytosol | - | k141_68_85 | -
Phosphoglycerate kinase | 3-Phospho-D-glycerate + ATP ⇌ 3-Phospho-D-glyceroyl phosphate + ADP | cytosol | 2.7.2.3 | k141_77_21 | -
Phosphoglycerate mutase | D-Glycerate 2-phosphate ⇌ 3-Phospho-D-glycerate | cytosol | 5.4.2.1, 5.4.2.11, 5.4.2.12 | k141_52_55 or k141_68_9 or k141_72_11 or k141_78_96 or k141_78_97 | -
Fructose-bisphosphatase | D-Fructose 1,6-bisphosphate + H2O → D-Fructose 6-phosphate + Phosphate | cytosol | 3.1.3.11 | k141_78_155 or k141_78_50 | -
Glucose-6-phosphateisomerase,glycosome | Alpha-D-glucose 6 phosphate ⇌ D-Fructose 6-phosphate | cytosol | - | k141_74_160 | -
Alcohol dehydrogenase (ethanol, NADP) | Ethanol + Nicotinamide adenine dinucleotide phosphate ⇌ Acetaldehyde + H+ + Nicotinamide adenine dinucleotide phosphate - reduced | cytosol | 1.1.1.1, 1.1.1.184, 1.1.1.2, 1.1.1.21, 1.1.1.71 | k141_34_56 or k141_78_15 | -
Enolase | D-Glycerate 2-phosphate ⇌ H2O + Phosphoenolpyruvate | cytosol | 4.2.1.11 | k141_29_246 | -
Pyruvate kinase | ADP + H+ + Phosphoenolpyruvate → ATP + Pyruvate | cytosol | 2.7.1.40 | k141_29_16 or k141_68_2 | -
L-lactate dehydrogenase | L-Lactate + Nicotinamide adenine dinucleotide ⇌ H+ + Nicotinamide adenine dinucleotide - reduced + Pyruvate | cytosol | 1.1.1.27 | k141_29_256 or k141_80_2 | -
Pyruvate dehydrogenase | Coenzyme A + Nicotinamide adenine dinucleotide + Pyruvate → Acetyl-CoA + CO2 + Nicotinamide adenine dinucleotide - reduced | cytosol | 1.2.1.51, 1.2.4.1, 1.8.1.4, 2.3.1.12 | k141_62_5 or (k141_62_5 and k141_78_77) or (k141_62_6 and k141_62_8) or (k141_62_7 and k141_78_79) or (k141_78_77 and k141_78_79 and k141_78_80) or (k141_29_170 and k141_62_7 and k141_78_78 and k141_78_79) or (k141_62_5 and k141_62_6 and k141_62_7 and k141_62_8) or (k141_62_5 and k141_62_6 and k141_62_7 and k141_78_77) or (k141_62_7 and k141_78_77 and k141_78_78 and k141_78_79) | -
Phosphoenolpyruvate synthase | ATP + H2O + Pyruvate → AMP + 2 H+ + Phosphoenolpyruvate + Phosphate | cytosol | 2.7.9.2 | k141_52_1 | -
Glucose-1-phosphatase | D-Glucose 1-phosphate + H2O → D-Glucose + Phosphate | cytosol | 3.1.3.10 | k141_78_155 | -
Glycine-cleavage complex | Dihydrolipolprotein H2S2X + Nicotinamide adenine dinucleotide → H+ + Lipoylprotein S2X + Nicotinamide adenine dinucleotide - reduced | cytosol | 1.8.1.4 | k141_29_170 or k141_62_8 or k141_78_77 | -
Glucose-1-phosphate adenylyltransferase | ATP + D-Glucose 1-phosphate + H+ → ADPglucose + Diphosphate | cytosol | 2.7.7.27 | k141_3_327 or k141_3_328 or k141_44_30 or (k141_3_327 and k141_3_328) | -
Glucokinase/hexokinase (glc-A) | ATP + Alpha D-glucose → ADP + Alpha-D-glucose 6 phosphate + H+ | cytosol | - | k141_52_22 or k141_80_92 | -
Phosphoglucomutase | D-Glucose 1-phosphate ⇌ Alpha-D-glucose 6 phosphate | cytosol | 5.4.2.2, 5.4.2.5 | k141_80_32 | -
1,4-alpha-glucan branching enzyme (glycogen -> bglycogen) | Glycogen C6H10O5 → Branching glycogen | cytosol | 2.4.1.18 | k141_3_326 | -
Glycogen debranching enzyme (bglycogen -> glycogen) | Branching glycogen → Glycogen C6H10O5 | cytosol | 2.4.1.18 | k141_3_325 or k141_78_74 | -